reconC (gabrielatof/MCF7-Fn-MetabolicModel): Sphingolipid metabolism
Organism: Homo sapiens
7 reactions and 7 genes.

1. serine C-palmitoyltransferase, EC 2.3.1.50
   H+ + L-serine + palmitoyl-CoA(4-) => CO2 + 3-dehydrosphinganinium(1+) + coenzyme A(4-)  (cytoplasm)
   Genes: SPTLC1 [HGNC:11277] and SPTLC2 [HGNC:11278] and SPTLC3 [HGNC:16253]

2. 3-Dehydrosphinganine reductase, EC 1.1.1.102
   H+ + NADPH(4-) + 3-dehydrosphinganinium(1+) => NADP(3-) + sphinganine(1+)  (cytoplasm)
   Genes: KDSR [HGNC:4021]

3. dihydroceramide desaturase
   NADP(3-) + dihydroceramide => H+ + NADPH(4-) + N-acylsphingosine  (cytoplasm)
   Genes: DEGS1 [HGNC:13709] or DEGS1 [HGNC:13709] or DEGS2 [HGNC:20113]
   Evidence: PMID 9188692

4. Sphingomyelin synthase (homo sapiens)
   phosphatidylcholine + N-acylsphingosine + H+ => diglyceride + sphingomyelin d18:1(1+)  (cytoplasm)
   Genes: SGMS1 [HGNC:29799]
   Evidence: PMID 14685263

5. sphingomyelin deacylase
   H2O + sphingomyelin d18:1(1+) => fatty acid anion + sphingosylphosphocholine acid + H+  (cytoplasm)
   Evidence: PMID 12069827
   Note: limited details on mechanism, localization, etc. See PMID: 12069827 NJ

6. dihydrosphingosine N-acyltransferase
   sphinganine(1+) + fatty acyl-CoA => 5 H+ + coenzyme A(4-) + dihydroceramide  (cytoplasm)
   Note: CoA transfer not explicitly in rxn (accounted for in Rtotal rxn -> ARTF) NJ

7. dihydroceramide desaturase
   dihydroceramide + FAD => N-acylsphingosine + FADH2(2-)  (cytoplasm)
   Genes: DEGS1 [HGNC:13709] or DEGS1 [HGNC:13709] or DEGS2 [HGNC:20113]
   Evidence: PMID 9188692